A KEGG organism pathway
Organism: Escherichia coli O78:H11:K80 H10407 (ETEC) (Prokaryotes > Bacteria > Enterobacteria > Escherichia)
The steps and any description are KEGG's general ones. This genome's genes are matched to them by orthology.

Reaction sequence 1
1) D-Glucuronate <=> D-Fructuronate (R01482, EC 5.3.1.12). Catalysed by glucuronate isomerase: ETEC_3362.
2) D-Fructuronate <=> D-Mannonate. D-Mannonate + NAD+ <=> D-Fructuronate + NADH + H+ (R02454, EC 1.1.1.57). Catalysed by fructuronate reductase: ETEC_1612, ETEC_4635.
3) D-Mannonate <=> 2-Dehydro-3-deoxy-D-gluconate. D-Mannonate <=> 2-Dehydro-3-deoxy-D-gluconate + H2O (R05606, EC 4.2.1.8). Catalysed by mannonate dehydratase: ETEC_4634; mannonate dehydratase: ETEC_1615.
4) 2-Dehydro-3-deoxy-D-gluconate <=> 2-Dehydro-3-deoxy-6-phospho-D-gluconate. ATP + 2-Dehydro-3-deoxy-D-gluconate <=> ADP + 2-Dehydro-3-deoxy-6-phospho-D-gluconate (R01541, EC 2.7.1.45). Catalysed by 2-dehydro-3-deoxygluconokinase: ETEC_3772.
5) 2-Dehydro-3-deoxy-6-phospho-D-gluconate <=> Pyruvate + D-Glyceraldehyde 3-phosphate. 2-Dehydro-3-deoxy-6-phospho-D-gluconate <=> D-Glyceraldehyde 3-phosphate + Pyruvate (R05605, EC 4.1.2.14). Catalysed by 2-dehydro-3-deoxyphosphogluconate aldolase / (4S)-4-hydroxy-2-oxoglutarate aldolase: ETEC_1883.

Reaction sequence 2
1) D-Galacturonate <=> D-Tagaturonate (R01983, EC 5.3.1.12). Catalysed by glucuronate isomerase: ETEC_3362.
2) D-Tagaturonate => D-Altronate. D-Altronate + NAD+ <=> D-Tagaturonate + NADH + H+ (R02555, EC 1.1.1.58). Catalysed by tagaturonate reductase: ETEC_1591.
3) D-Altronate => 2-Dehydro-3-deoxy-D-gluconate. D-Altronate <=> 2-Dehydro-3-deoxy-D-gluconate + H2O (R01540, EC 4.2.1.7). Catalysed by altronate hydrolase: ETEC_3361.
4) 2-Dehydro-3-deoxy-D-gluconate <=> 2-Dehydro-3-deoxy-6-phospho-D-gluconate. Reaction R01541 (ETEC_3772), as in step 4 of reaction sequence 1.
5) 2-Dehydro-3-deoxy-6-phospho-D-gluconate <=> Pyruvate + D-Glyceraldehyde 3-phosphate. Reaction R05605 (ETEC_1883), as in step 5 of reaction sequence 1.

Further reactions
UDP-glucose <=> UDP-glucuronate. UDP-glucose + H2O + 2 NAD+ <=> UDP-glucuronate + 2 NADH + 2 H+ (R00286, EC 1.1.1.22). Catalysed by UDPglucose 6-dehydrogenase: ETEC_2172.
beta-D-Glucuronoside => D-Glucuronate. H2O + beta-D-Glucuronoside <=> D-Glucuronate + Alcohol (R01478, EC 3.2.1.31). Catalysed by beta-glucuronidase: ETEC_1651.
Xylitol <=> D-Xylulose. Xylitol + NAD+ <=> D-Xylulose + NADH + H+ (R01896, EC 1.1.1.14). Catalysed by L-iditol 2-dehydrogenase: ETEC_1806.
D-Xylulose <=> D-Xylulose 5-phosphate. ATP + D-Xylulose <=> ADP + D-Xylulose 5-phosphate (R01639, EC 2.7.1.17). Catalysed by xylulokinase: ETEC_2229.
Pectin => Pectate. Pectin + n H2O <=> n Methanol + Pectate (R02362, EC 3.1.1.11). Catalysed by pectinesterase: ETEC_0779.
D-Glucose 1-phosphate => UDP-glucose. UTP + D-Glucose 1-phosphate <=> Diphosphate + UDP-glucose (R00289, EC 2.7.7.9). Catalysed by UTP--glucose-1-phosphate uridylyltransferase: ETEC_1340, ETEC_2185.
L-Gulonate <=> D-Fructuronate. L-Gulonate + NAD+ <=> D-Fructuronate + NADH + H+ (R10848, EC 1.1.1.380). Catalysed by L-gulonate 5-dehydrogenase: ETEC_1614.
3-Dehydro-L-gulonate <=> (4R,5S)-4,5,6-Trihydroxy-2,3-dioxohexanoate. 3-Dehydro-L-gulonate + NAD+ <=> (4R,5S)-4,5,6-Trihydroxy-2,3-dioxohexanoate + NADH + H+ (R02637, EC 1.1.1.130). Catalysed by 3-dehydro-L-gulonate 2-dehydrogenase: ETEC_3818.
3-Dehydro-L-gulonate <=> (4R,5S)-4,5,6-Trihydroxy-2,3-dioxohexanoate. 3-Dehydro-L-gulonate + NADP+ <=> (4R,5S)-4,5,6-Trihydroxy-2,3-dioxohexanoate + NADPH + H+ (R02639, EC 1.1.1.130). Catalysed by 3-dehydro-L-gulonate 2-dehydrogenase: ETEC_3818.
3-Dehydro-L-gulonate => 3-Dehydro-L-gulonate 6-phosphate. 3-Dehydro-L-gulonate + ATP <=> 3-Dehydro-L-gulonate 6-phosphate + ADP (R07127, EC 2.7.1.53). Catalysed by L-xylulokinase: ETEC_3823.
3-Dehydro-L-gulonate 6-phosphate => L-Xylulose 5-phosphate. 3-Dehydro-L-gulonate 6-phosphate + H+ <=> L-Xylulose 5-phosphate + CO2 (R07125, EC 4.1.1.85). Catalysed by 3-dehydro-L-gulonate-6-phosphate decarboxylase: ETEC_3824, ETEC_4542.
L-Xylulose <=> L-Xylulose 5-phosphate. ATP + L-Xylulose <=> ADP + L-Xylulose 5-phosphate (R01901, EC 2.7.1.53). Catalysed by L-xylulokinase: ETEC_3823.
L-Xylulose <=> L-Xylulose 1-phosphate. ATP + L-Xylulose <=> ADP + L-Xylulose 1-phosphate (R01902, EC 2.7.1.5). Catalysed by rhamnulokinase: ETEC_4174.
L-Xylulose 1-phosphate <=> Glycerone phosphate + Glycolaldehyde (R01785, EC 4.1.2.19). Catalysed by rhamnulose-1-phosphate aldolase: ETEC_4172.
5-Dehydro-4-deoxy-D-glucuronate <=> (4S)-4,6-Dihydroxy-2,5-dioxohexanoate (R04383, EC 5.3.1.17). Catalysed by 4-deoxy-L-threo-5-hexosulose-uronate ketol-isomerase: ETEC_3030.
2-Dehydro-3-deoxy-D-gluconate <=> (4S)-4,6-Dihydroxy-2,5-dioxohexanoate. 2-Dehydro-3-deoxy-D-gluconate + NAD+ <=> (4S)-4,6-Dihydroxy-2,5-dioxohexanoate + NADH + H+ (R01542, EC 1.1.1.127). Catalysed by 2-dehydro-3-deoxy-D-gluconate 5-dehydrogenase: ETEC_3029.
D-Ribulose 5-phosphate <=> D-Xylulose 5-phosphate (R01529, EC 5.1.3.1). Catalysed by ribulose-phosphate 3-epimerase: ETEC_3636.
D-Arabinose <=> D-Ribulose (R01577, EC 5.3.1.3). Catalysed by L-fucose/D-arabinose isomerase: ETEC_2992.
D-Ribulose <=> D-Ribulose 5-phosphate. ATP + D-Ribulose <=> ADP + D-Ribulose 5-phosphate (R01526, EC 2.7.1.16, 2.7.1.47). Catalysed by L-ribulokinase: ETEC_0062; D-ribulokinase: ETEC_2234.
D-Ribulose => D-Ribulose 1-phosphate. ATP + D-Ribulose <=> ADP + D-Ribulose 1-phosphate (R12695, EC 2.7.1.51). Catalysed by L-fuculokinase: ETEC_2993.
D-Ribulose 1-phosphate <=> Glycerone phosphate + Glycolaldehyde (R12696, EC 4.1.2.17). Catalysed by L-fuculose-phosphate aldolase: ETEC_2990.
L-Arabinose <=> L-Ribulose (R01761, EC 5.3.1.4). Catalysed by L-arabinose isomerase: ETEC_0061.
L-Ribulose <=> L-Ribulose 5-phosphate. ATP + L-Ribulose <=> ADP + L-Ribulose 5-phosphate (R02439, EC 2.7.1.16). Catalysed by L-ribulokinase: ETEC_0062.
L-Ribulose 5-phosphate <=> L-Xylulose 5-phosphate (R03244, EC 5.1.3.22). Catalysed by L-ribulose-5-phosphate 3-epimerase: ETEC_3825, ETEC_4543.
L-Ribulose 5-phosphate <=> D-Xylulose 5-phosphate (R05850, EC 5.1.3.4). Catalysed by L-ribulose-5-phosphate 4-epimerase: ETEC_0060, ETEC_3826.
Ribitol <=> D-Ribulose. Ribitol + NAD+ <=> D-Ribulose + NADH + H+ (R01895, EC 1.1.1.56). Catalysed by ribitol 2-dehydrogenase: ETEC_2233.
D-Arabitol <=> D-Xylulose. D-Arabitol + NAD+ <=> D-Xylulose + NADH + H+ (R05604, EC 1.1.1.11). Catalysed by D-arabinitol 4-dehydrogenase: ETEC_2230.

The pathway described above: Pentose and glucuronate interconversions - Escherichia coli O78:H11:K80 H10407 (ETEC)
KEGG pathway elh00040
Class: Metabolism > Carbohydrate metabolism

Modules complete in this genome
Glucuronate degradation, glucuronate => pyruvate + glyceraldehyde-3P (M00061)
Galacturonate degradation, bacteria, galacturonate => pyruvate + glyceraldehyde-3P (M00631)
